De Novo Triacylglycerol Biosynthesis TG(22:0/12:0/i-12:0) (SMP0102453, PW103493)

Organism: Mus musculus
Category: Metabolic
Propagated by homology from PW036935

Summary:
A triglyceride (TG, triacylglycerol, TAG, or triacylglyceride) is an ester derived from glycerol and three fatty acids. Triglycerides are the main constituents of body fat in humans and other animals, as well as vegetable fat. They are also present in the blood to enable the bidirectional transference of adipose fat and blood glucose from the liver, and are a major component of human skin oils (Wikipedia). De novo biosynthesis of triglycerides is also known as the phosphatidic acid pathway, and it is mainly associated with the liver and adipose tissue. All membrane-localized enzymes are coloured dark green in the image. First, dihydroxyacetone phosphate (or glycerone phosphate) from glycolysis is used by the cytosolic enzyme glycerol-3-phosphate dehydrogenase [NAD(+)] to synthesize sn-glycerol 3-phosphate. Second, the mitochondrial outer membrane enzyme glycerol-3-phosphate acyltransferase esterifies an acyl-group to the sn-1 position of sn-glycerol 3-phosphate to form 1-acyl-sn-glycerol 3-phosphate (lysophosphatidic acid or LPA). The next three steps are localized to the endoplasmic reticulum membrane. The enzyme 1-acyl-sn-glycerol-3-phosphate acyltransferase converts LPA into phosphatidic acid (1,2-diacyl-sn-glycerol 3-phosphate) by esterifying an acyl-group to the sn-2 position of the glycerol backbone. Next, magnesium-dependent phosphatidate phosphatase catalyzes the conversion of phosphatidic acid into diacylglycerol. Last, the enzyme diacylglycerol O-acyltransferase synthesizes triacylglycerol from diacylglycerol and a fatty acyl-CoA.

Reactions:
1. NADH + Dihydroxyacetone phosphate + Hydrogen Ion => NAD + Glycerol 3-phosphate; catalysed by Glycerol-3-phosphate dehydrogenase [NAD(+)], cytoplasmic (Gpd1)
2. Docosanoyl-CoA + Glycerol 3-phosphate => Coenzyme A + LPA(22:0/0:0); catalysed by Glycerol-3-phosphate acyltransferase 1, mitochondrial (Gpam)
3. Transport: LPA(22:0/0:0) [Mitochondrial Outer Membrane] => LPA(22:0/0:0) [Endoplasmic Reticulum Membrane]
4. Lauroyl-CoA + LPA(22:0/0:0) => Coenzyme A + PA(22:0/12:0); catalysed by 1-acyl-sn-glycerol-3-phosphate acyltransferase beta (Agpat2)
5. Water + PA(22:0/12:0) => DG(22:0/12:0/0:0) + Phosphate; catalysed by Phosphatidate phosphatase LPIN1 (Lpin1)
6. DG(22:0/12:0/0:0) + Isododecanoyl-CoA => Coenzyme A + TG(22:0/12:0/i-12:0); catalysed by Diacylglycerol O-acyltransferase 1 (Dgat1)

Linked pathways:
Glycolysis via Dihydroxyacetone phosphate

Proteins:
Diacylglycerol O-acyltransferase 1 (Dgat1, Q9Z2A7); Glycerol-3-phosphate acyltransferase 1, mitochondrial (Gpam, Q61586); Phosphatidate phosphatase LPIN1 (Lpin1, Q91ZP3); 1-acyl-sn-glycerol-3-phosphate acyltransferase beta (Agpat2, Q8K3K7); Glycerol-3-phosphate dehydrogenase [NAD(+)], cytoplasmic (Gpd1, P13707)

Metabolites:
Coenzyme A; DG(22:0/12:0/0:0); Dihydroxyacetone phosphate; Docosanoyl-CoA; Glycerol 3-phosphate; Hydrogen Ion; Isododecanoyl-CoA; LPA(22:0/0:0); Lauroyl-CoA; NAD; NADH; PA(22:0/12:0); Phosphate; TG(22:0/12:0/i-12:0); Water

References:
PMID 8944226